# Cardiolipin Biosynthesis CL(8:0/12:0/a-13:0/i-14:0) (SMP0668245)

Organism: Rattus norvegicus
Category: Metabolite Pathway / Metabolic
Propagated by homology from SMP0227247

## Description
Cardiolipin (CL) is an important component of the inner mitochondrial membrane where it constitutes about 20% of the total lipid composition. It is essential for the optimal function of numerous enzymes that are involved in mitochondrial energy metabolism (Wikipedia). Cardiolipin biosynthesis occurs mainly in the mitochondria, but there also exists an alternative synthesis route for CDP-diacylglycerol that takes place in the endoplasmic reticulum. This second route may supplement this pathway. All membrane-localized enzymes are coloured dark green in the image. First, dihydroxyacetone phosphate (or glycerone phosphate) from glycolysis is used by the cytosolic enzyme glycerol-3-phosphate dehydrogenase [NAD(+)] to synthesize sn-glycerol 3-phosphate. Second, the mitochondrial outer membrane enzyme glycerol-3-phosphate acyltransferase esterifies an acyl-group to the sn-1 position of sn-glycerol 3-phosphate to form 1-acyl-sn-glycerol 3-phosphate (lysophosphatidic acid or LPA). Third, the enzyme 1-acyl-sn-glycerol-3-phosphate acyltransferase converts LPA into phosphatidic acid (PA or 1,2-diacyl-sn-glycerol 3-phosphate) by esterifying an acyl-group to the sn-2 position of the glycerol backbone. PA is then transferred to the inner mitochondrial membrane to continue cardiolipin synthesis. Fourth, magnesium-dependent phosphatidate cytidylyltransferase catalyzes the conversion of PA into CDP-diacylglycerol. Fifth, CDP-diacylglycerol--glycerol-3-phosphate 3-phosphatidyltransferase synthesizes phosphatidylglycerophosphate (PGP). Sixth, phosphatidylglycerophosphatase and protein-tyrosine phosphatase dephosphorylates PGP to form phosphatidylglycerol (PG). Last, cardiolipin synthase catalyzes the synthesis of cardiolipin by transferring a phosphatidyl group from a second CDP-diacylglycerol to PG. It requires a divalent metal cation cofactor.

## References
PMID 15057822, PMID 22673903, PMID 15489334, PMID 15632090